Purine and Pyrimidine Biosynthesis in Rodentibacter heylii 1998236014
Subsystem of EMBL GEMs Rodentibacter heylii 1998236014, a genome-scale metabolic model of Rodentibacter heylii 1998236014. It holds 22 reactions and 18 genes.
The model file names no subsystems; reactions are grouped by the subsystem or pathway that their identifiers have in BiGG, VMH, KEGG or MetaCyc, so a group may be only a fragment of its pathway.

reaction | equation | compartment | EC | gene rule | PMID
Adenylosuccinate synthase | L-Aspartate + GTP + IMP => N6-(1,2-Dicarboxyethyl)-AMP + GDP + 2 H+ + Phosphate | cytosol | 6.3.4.4 | WP_077462797.1 | -
Adenylsuccinate lyase | N6-(1,2-Dicarboxyethyl)-AMP <=> AMP + Fumarate | cytosol | 4.3.2.2 | WP_077462846.1 | -
Adenylosuccinate lyase | (S)-2-[5-Amino-1-(5-phospho-D-ribosyl)imidazole-4-carboxamido]succinate <=> 5-Amino-1-(5-Phospho-D-ribosyl)imidazole-4-carboxamide + Fumarate | cytosol | 4.3.2.2 | WP_077462846.1 | -
Phosphoribosylaminoimidazolecarboxamide formyltransferase | 10-Formyltetrahydrofolate + 5-Amino-1-(5-Phospho-D-ribosyl)imidazole-4-carboxamide <=> 5-Formamido-1-(5-phospho-D-ribosyl)imidazole-4-carboxamide + 5,6,7,8-Tetrahydrofolate | cytosol | 2.1.2.3 | WP_077462834.1 | -
IMP cyclohydrolase | H2O + IMP <=> 5-Formamido-1-(5-phospho-D-ribosyl)imidazole-4-carboxamide | cytosol | 3.5.4.10 | WP_077462834.1 | -
Phosphoribosylglycinamide formyltransferase | 10-Formyltetrahydrofolate + N1-(5-Phospho-D-ribosyl)glycinamide <=> N2-Formyl-N1-(5-phospho-D-ribosyl)glycinamide + H+ + 5,6,7,8-Tetrahydrofolate | cytosol | 2.1.2.2 | WP_077463701.1 | -
Phosphoribosylformylglycinamidine synthase | ATP + N2-Formyl-N1-(5-phospho-D-ribosyl)glycinamide + L-Glutamine + H2O => ADP + 2-(Formamido)-N1-(5-phospho-D-ribosyl)acetamidine + L-Glutamate + H+ + Phosphate | cytosol | 6.3.5.3 | WP_077462313.1 | -
Phosphoribosylaminoimidazole synthase | ATP + 2-(Formamido)-N1-(5-phospho-D-ribosyl)acetamidine => ADP + 5-amino-1-(5-phospho-D-ribosyl)imidazole + 2 H+ + Phosphate | cytosol | 6.3.3.1 | WP_077463703.1 | -
Phosphoribosylaminoimidazole carboxylase | 5-amino-1-(5-phospho-D-ribosyl)imidazole + ATP + Bicarbonate => 5-phosphoribosyl-5-carboxyaminoimidazole + ADP + H+ + Phosphate | cytosol | 6.3.4.18 | WP_077463311.1 | -
Phosphoribosylaminoimidazole carboxylase (mutase rxn) | 5-amino-1-(5-phospho-D-ribosyl)imidazole-4-carboxylate <=> 5-phosphoribosyl-5-carboxyaminoimidazole | cytosol | 5.4.99.18 | WP_077463312.1 | -
CTP synthase (glutamine) | ATP + L-Glutamine + H2O + UTP => ADP + CTP + L-Glutamate + 2 H+ + Phosphate | cytosol | 6.3.4.2 | WP_077462198.1 | -
Dihydoorotic acid dehydrogenase (quinone8) | (S)-Dihydroorotate + Ubiquinone-8 => Orotate + Ubiquinol-8 | cytosol | - | WP_077463314.1 | -
Orotate phosphoribosyltransferase | Orotidine 5'-phosphate + Diphosphate <=> Orotate + 5-Phospho-alpha-D-ribose 1-diphosphate | cytosol | 2.4.2.10 | WP_077462853.1 | -
Glutamine phosphoribosyldiphosphate amidotransferase | L-Glutamine + H2O + 5-Phospho-alpha-D-ribose 1-diphosphate => L-Glutamate + Diphosphate + 5-Phospho-beta-D-ribosylamine | cytosol | 2.4.2.14 | WP_077464492.1 | -
Phosphoribosylglycinamide synthase | ATP + Glycine + 5-Phospho-beta-D-ribosylamine <=> ADP + N1-(5-Phospho-D-ribosyl)glycinamide + H+ + Phosphate | cytosol | 6.3.4.13 | WP_077462833.1 | -
GAR transformylase-T | ATP + Formate + N1-(5-Phospho-D-ribosyl)glycinamide => ADP + N2-Formyl-N1-(5-phospho-D-ribosyl)glycinamide + H+ + Phosphate | cytosol | 2.1.2.- | WP_077463104.1 | -
Dihydroorotic acid (menaquinone-8) | (S)-Dihydroorotate + Menaquinone 8 => Menaquinol 8 + Orotate | cytosol | - | WP_077463314.1 | -
IMP dehydrogenase | H2O + IMP + NAD+ => H+ + NADH + Xanthosine 5'-phosphate | cytosol | 1.1.1.205 | WP_077462801.1 | -
GMP synthase | ATP + L-Glutamine + H2O + Xanthosine 5'-phosphate => AMP + L-Glutamate + GMP + 2 H+ + Diphosphate | cytosol | 6.3.5.2 | WP_077463683.1 | -
Guanylate kinase  GMPdATP | DATP + GMP <=> DADP + GDP | cytosol | 2.7.4.8 | - | -
Orotidine-5'-phosphate decarboxylase | H+ + Orotidine 5'-phosphate => CO2 + UMP | cytosol | 4.1.1.23 | WP_077463393.1 | -
Phosphoribosylaminoimidazolesuccinocarboxamide synthase | 5-amino-1-(5-phospho-D-ribosyl)imidazole-4-carboxylate + L-Aspartate + ATP => (S)-2-[5-Amino-1-(5-phospho-D-ribosyl)imidazole-4-carboxamido]succinate + ADP + H+ + Phosphate | cytosol | 6.3.2.6 | WP_077462315.1 | -

Genes: WP_077462846.1, WP_077462797.1, WP_077462834.1, WP_077463311.1, WP_077463312.1, WP_077462198.1, WP_077463314.1, WP_077463701.1, WP_077463104.1, WP_077464492.1, WP_077463683.1, WP_077462801.1, WP_077463393.1, WP_077462853.1, WP_077462833.1, WP_077463703.1, WP_077462315.1, WP_077462313.1